One subsystem of Parabacteroides johnsonii DSM 18315 (cgj-tang/MAMBO_MCMC_run), a genome-scale metabolic model of Parabacteroides johnsonii DSM 18315: 4 reactions and 5 genes.
The model file names no subsystems; reactions are grouped by the subsystem or pathway that their identifiers have in BiGG, VMH, KEGG or MetaCyc, so a group may be only a fragment of its pathway.

reaction | equation | compartment | EC | gene rule | PMID
fatty-acid--CoA ligase (hexadecanoate) | ATP + CoA + Hexadecanoate (n-C16:0) ⇌ AMP + Palmitoyl-CoA (n-C16:0CoA) + Diphosphate | cytosol | 6.2.1.3 | 0000000.0.peg.1252 or 0000000.0.peg.1917 or 0000000.0.peg.3241 or 0000000.0.peg.720 or 0000000.0.peg.759 | -
fatty-acid--CoA ligase (hexadecenoate) | ATP + CoA + Hexadecenoate (n-C16:1) ⇌ AMP + Hexadecenoyl-CoA (n-C16:1CoA) + Diphosphate | cytosol | 3.1.2.14 | 0000000.0.peg.1252 or 0000000.0.peg.1917 or 0000000.0.peg.3241 or 0000000.0.peg.720 or 0000000.0.peg.759 | -
fatty-acid--CoA ligase (octadecanoate) | ATP + CoA + octadecanoate (n-C18:0) ⇌ AMP + Diphosphate + Stearoyl-CoA (n-C18:0CoA) | cytosol | 6.2.1.3 | 0000000.0.peg.1252 or 0000000.0.peg.1917 or 0000000.0.peg.3241 or 0000000.0.peg.720 or 0000000.0.peg.759 | -
fatty-acid--CoA ligase (octadecenoate) | ATP + CoA + octadecenoate (n-C18:1) ⇌ AMP + Octadecenoyl-CoA (n-C18:1CoA) + Diphosphate | cytosol | 6.2.1.3 | 0000000.0.peg.1252 or 0000000.0.peg.1917 or 0000000.0.peg.3241 or 0000000.0.peg.720 or 0000000.0.peg.759 | -

Subsystem: Fatty acid activation